Lactobacillus manihotivorans DSM 13343 = JCM 12514 (Tjmoutinho/Lactobacillus): Exchange and demand reactions
Organism: Lacticaseibacillus manihotivorans DSM 13343 = JCM 12514
88 reactions.

Boundary reactions, extracellular, both ways: H+; L-methionine R-oxide; Pb; Glycine; L-alanylglycine; ala-L-Thr-L; ala-L-glu-L; Salicin; Cd2+; GLUM; D-Fructose; H2O; Cu2+; D-Mannitol; Cys-Gly; NH3; Fe2+; Maltose; Glycerol; Gly-Met; Phosphate; L-Methionine; Zn2+; ala-L-asp-L; Sucrose; Dulcose; Gly-Phe; D-Serine; L-Serine; D-Methionine; N-Acetyl-D-glucosamine; Butyro-betaine; Gly-Cys; Ursin; XAN; Gly-Gln; Riboflavin; Amylotriose; Sorbitol; D-Alanine; D-Galactonate; Mg; D-Mannose; L-Lysine; BET; Gly-Tyr; fe3; Na+; Mn2+; Co2+; ARSENOBETAINE; L-Methionine S-oxide; Hg2+; Ala-Leu; gly-asp-L; D-Glucose; TRHL; HYXN; crotonobetaine; gly-pro-L; Maltohexaose; Gly-Leu; BIOT; O2; gly-glu-L; Ala-Gln; Uracil; L-Glutamine; met-L-ala-L; gly-asn-L; K+; Ala-His; CELB; CO2; Spermidine; Thiamin; Ca2+; L-Isoleucine; Folate; Sulfate; Heme; Cl-; PAN; Menaquinone 7; L-Tryptophan; Nicotinamide ribonucleotide; ocdca.
Boundary reactions, cytosol, both ways: Biomass.